One subsystem of MYb174 (Mvgnu/glyclact), a genome-scale metabolic model of an organism or community that the file does not name: 144 reactions and 116 genes.
The model file names no subsystems; reactions are grouped by the subsystem or pathway that their identifiers have in BiGG, VMH, KEGG or MetaCyc, so a group may be only a fragment of its pathway.

1. 2',3'-cyclic-nucleotide phosphodiesterase (UMP) (periplasm), EC 3.1.4.16
   2',3'-Cyclic UMP + H2O -> 3 UMP + H+  (periplasm)
   Genes: ELFHFFJB_01469

2. 3'-nucleotidase (UMP) (periplasm), EC 3.1.3.6
   3 UMP + H2O -> Phosphate + Uridine  (periplasm)
   Genes: ELFHFFJB_01469

3. 2',3'-cyclic-nucleotide phosphodiesterase (CMP) (periplasm), EC 3.1.4.16
   2',3'-Cyclic CMP + H2O -> 3 CMP + H+  (periplasm)
   Genes: ELFHFFJB_01469

4. 3'-nucleotidase (CMP) (periplasm), EC 3.1.3.6
   3 CMP + H2O -> Cytidine + Phosphate  (periplasm)
   Genes: ELFHFFJB_01469 or ELFHFFJB_04273

5. 2',3'-cyclic-nucleotide phosphodiesterase (AMP) (periplasm), EC 3.1.4.16
   2',3'-Cyclic AMP + H2O -> 3 AMP + H+  (periplasm)
   Genes: ELFHFFJB_01469

6. 3'-nucleotidase (AMP) (periplasm), EC 3.1.3.6
   3 AMP + H2O -> Adenosine + Phosphate  (periplasm)
   Genes: ELFHFFJB_01469 or ELFHFFJB_04273

7. 2',3'-cyclic-nucleotide phosphodiesterase (GMP) (periplasm), EC 3.1.4.16
   2',3'-Cyclic GMP + H2O -> Guanosine 3 phosphate + H+  (periplasm)
   Genes: ELFHFFJB_01469

8. 3'-nucleotidase (GMP) (periplasm), EC 3.1.3.6
   Guanosine 3 phosphate + H2O -> Guanosine + Phosphate  (periplasm)
   Genes: ELFHFFJB_01469

9. Adenylate kinase, EC 2.7.4.3
   AMP + ATP <-> 2 ADP  (cytosol)
   Genes: ELFHFFJB_03026

10. Adentylate kinase (GTP), EC 2.7.4.10, 2.7.4.4
   AMP + GTP <-> ADP + GDP  (cytosol)
   Genes: ELFHFFJB_03026

11. Adenylate cyclase, EC 4.6.1.1
   ATP -> CAMP + Diphosphate  (cytosol)
   Genes: ELFHFFJB_01206 or ELFHFFJB_04124

12. 3',5'-cyclic-nucleotide phosphodiesterase, EC 3.1.4.17, 3.1.4.53
   CAMP + H2O -> AMP + H+  (cytosol)
   Genes: ELFHFFJB_02273 or ELFHFFJB_02394 or ELFHFFJB_02399

13. ADPribose diphosphatase, EC 3.6.1.13
   ADPribose + H2O -> AMP + 2 H+ + Alpha-D-Ribose 5-phosphate  (cytosol)
   Genes: ELFHFFJB_01684 or ELFHFFJB_02392 or ELFHFFJB_03892

14. AMP nucleosidase, EC 3.2.2.4
   AMP + H2O -> Adenine + Alpha-D-Ribose 5-phosphate  (cytosol)
   Genes: ELFHFFJB_00497

15. Adenine phosphoribosyltransferase, EC 2.4.2.7, 2.4.2.8
   Adenine + 5-Phospho-alpha-D-ribose 1-diphosphate -> AMP + Diphosphate  (cytosol)
   Genes: ELFHFFJB_03570

16. Purine-nucleoside phosphorylase (Adenosine), EC 2.4.2.1
   Adenosine + Phosphate <-> Adenine + Alpha-D-Ribose 1-phosphate  (cytosol)
   Genes: ELFHFFJB_01339 or ELFHFFJB_01985

17. Purine-nucleoside phosphorylase (Deoxyadenosine), EC 2.4.2.1
   Deoxyadenosine + Phosphate <-> 2-Deoxy-D-ribose 1-phosphate + Adenine  (cytosol)
   Genes: ELFHFFJB_01339

18. Deoxyuridine phosphorylase, EC 2.4.2.1, 2.4.2.2, 2.4.2.3, 2.4.2.4
   Deoxyuridine + Phosphate <-> 2-Deoxy-D-ribose 1-phosphate + Uracil  (cytosol)
   Genes: ELFHFFJB_01339 or ELFHFFJB_01341

19. Purine-nucleoside phosphorylase (Deoxyguanosine), EC 2.4.2.1, 2.4.2.4
   Deoxyguanosine + Phosphate <-> 2-Deoxy-D-ribose 1-phosphate + Guanine  (cytosol)
   Genes: ELFHFFJB_01339 or ELFHFFJB_01384

20. Purine-nucleoside phosphorylase (Deoxyinosine), EC 2.4.2.1, 2.4.2.4
   Deoxyinosine + Phosphate <-> 2-Deoxy-D-ribose 1-phosphate + Hypoxanthine  (cytosol)
   Genes: ELFHFFJB_01339 or ELFHFFJB_01384

21. Thymidine phosphorylase, EC 2.4.2.2, 2.4.2.4
   Phosphate + Thymidine <-> 2-Deoxy-D-ribose 1-phosphate + Thymine  (cytosol)
   Genes: ELFHFFJB_01341

22. Hypoxanthine dehydrogenase, EC 1.17.1.4
   H2O + Hypoxanthine + NAD+ -> H+ + NADH + Xanthine  (cytosol)
   Genes: ELFHFFJB_03423 or ELFHFFJB_03425 or (ELFHFFJB_01056 and ELFHFFJB_01057)

23. Purine-nucleoside phosphorylase (Xanthosine), EC 2.4.2.-, 2.4.2.1
   Phosphate + Xanthosine <-> Alpha-D-Ribose 1-phosphate + Xanthine  (cytosol)
   Genes: ELFHFFJB_01384

24. Purine-nucleoside phosphorylase (Guanosine), EC 2.4.2.1, 2.4.2.15
   Guanosine + Phosphate <-> Guanine + Alpha-D-Ribose 1-phosphate  (cytosol)
   Genes: ELFHFFJB_01339 or ELFHFFJB_01384

25. Guanine deaminase, EC 3.5.4.3
   Guanine + H2O + H+ -> Ammonium + Xanthine  (cytosol)
   Genes: ELFHFFJB_01055 or ELFHFFJB_03741

26. Xanthine dehydrogenase, EC 1.17.1.4
   H2O + NAD+ + Xanthine -> H+ + NADH + Urate  (cytosol)
   Genes: ELFHFFJB_03423 or ELFHFFJB_03425 or (ELFHFFJB_01056 and ELFHFFJB_01057)

27. Xanthine phosphoribosyltransferase, EC 2.4.2.22, 2.4.2.8
   5-Phospho-alpha-D-ribose 1-diphosphate + Xanthine -> Diphosphate + Xanthosine 5'-phosphate  (cytosol)
   Genes: ELFHFFJB_03410

28. 5'-nucleotidase (XMP), EC 3.1.3.5
   H2O + Xanthosine 5'-phosphate -> Phosphate + Xanthosine  (cytosol)
   Genes: ELFHFFJB_04273

29. Xanthosine hydrolase, EC 3.2.2.1
   H2O + Xanthosine -> D-Ribose + Xanthine  (cytosol)
   Genes: ELFHFFJB_01299

30. Guanine phosphoribosyltransferase, EC 2.4.2.22, 2.4.2.7, 2.4.2.8
   Guanine + 5-Phospho-alpha-D-ribose 1-diphosphate -> GMP + Diphosphate  (cytosol)
   Genes: ELFHFFJB_01195 or ELFHFFJB_03410

31. Guanylate kinase (GMP:ATP), EC 2.7.4.8
   ATP + GMP <-> ADP + GDP  (cytosol)
   Genes: ELFHFFJB_03250

32. 5'-nucleotidase (GMP), EC 3.1.3.5
   GMP + H2O -> Guanosine + Phosphate  (cytosol)
   Genes: ELFHFFJB_02794 or ELFHFFJB_03890 or ELFHFFJB_04273

33. Guanosine kinase, EC 2.7.1.73
   ATP + Guanosine -> ADP + GMP + H+  (cytosol)
   Genes: ELFHFFJB_03024

34. Purine-nucleoside phosphorylase (Inosine), EC 2.4.2.1, 2.4.2.15
   Inosine + Phosphate <-> Hypoxanthine + Alpha-D-Ribose 1-phosphate  (cytosol)
   Genes: ELFHFFJB_01339 or ELFHFFJB_01384

35. Hypoxanthine phosphoribosyltransferase (Hypoxanthine), EC 2.4.2.8
   Hypoxanthine + 5-Phospho-alpha-D-ribose 1-diphosphate -> IMP + Diphosphate  (cytosol)
   Genes: ELFHFFJB_01195 or ELFHFFJB_03410

36. 5'-nucleotidase (IMP), EC 3.1.3.5, 3.1.3.99
   H2O + IMP -> Inosine + Phosphate  (cytosol)
   Genes: ELFHFFJB_03890 or ELFHFFJB_04273

37. Inosine hydrolase, EC 3.2.2.1, 3.2.2.2, 3.2.2.8
   H2O + Inosine -> Hypoxanthine + D-Ribose  (cytosol)
   Genes: ELFHFFJB_01299

38. Insosine kinase, EC 2.7.1.73
   ATP + Inosine -> ADP + H+ + IMP  (cytosol)
   Genes: ELFHFFJB_03024

39. Pyrimidine-nucleoside phosphorylase (uracil), EC 2.4.2.2, 2.4.2.3
   Phosphate + Uridine <-> Alpha-D-Ribose 1-phosphate + Uracil  (cytosol)
   Genes: ELFHFFJB_04100

40. Dihydrouracil dehydrogenase (NAD), EC 1.3.1.1
   5,6-dihydrouracil + NAD+ <-> H+ + NADH + Uracil  (cytosol)
   Genes: ELFHFFJB_02140

41. Uracil phosphoribosyltransferase, EC 2.4.2.9
   5-Phospho-alpha-D-ribose 1-diphosphate + Uracil -> Diphosphate + UMP  (cytosol)
   Genes: ELFHFFJB_00104

42. 5'-nucleotidase (UMP), EC 3.1.3.5
   H2O + UMP -> Phosphate + Uridine  (cytosol)
   Genes: ELFHFFJB_01351 or ELFHFFJB_02794 or ELFHFFJB_04273

43. Uridine kinase  ATPUridine, EC 2.7.1.213, 2.7.1.48
   ATP + Uridine -> ADP + H+ + UMP  (cytosol)
   Genes: ELFHFFJB_00425

44. UMP kinase, EC 2.7.4.14, 2.7.4.22, 2.7.4.4
   ATP + UMP <-> ADP + UDP  (cytosol)
   Genes: ELFHFFJB_01151 or ELFHFFJB_03798

45. Uridine kinase (GTP:Uridine), EC 2.7.1.48
   GTP + Uridine -> GDP + H+ + UMP  (cytosol)
   Genes: ELFHFFJB_00425

46. Ap4A synthetase, EC 2.7.7
   2 ATP + H+ -> P1,P4-Bis(5'-adenosyl) tetraphosphate + Diphosphate  (cytosol)
   Genes: ELFHFFJB_02501

47. Ap4A hydrolase, EC 3.6.1.41
   P1,P4-Bis(5'-adenosyl) tetraphosphate + H2O -> 2 ADP + 2 H+  (cytosol)
   Genes: ELFHFFJB_00652 or ELFHFFJB_01278

48. ATP amine hydrolysis (spontaneous), EC 3.5.4.17, 3.5.4.18
   ATP + H2O + H+ -> ITP + Ammonium  (cytosol)
   Genes: none (spontaneous)

49. Adentylate kinase (ITP)
   AMP + ITP <-> ADP + IDP  (cytosol)
   Genes: ELFHFFJB_03026

50. Nucleoside-triphosphatase (ITP), EC 3.6.1.5
   H2O + ITP -> H+ + IDP + Phosphate  (cytosol)
   Genes: ELFHFFJB_01330 or ELFHFFJB_01515

51. Nucleoside triphosphate pyrophosphorylase (itp), EC 3.6.1.-, 3.6.1.8, 3.6.1.9
   H2O + ITP -> H+ + IMP + Diphosphate  (cytosol)
   Genes: ELFHFFJB_02444

52. Cytosine deaminase, EC 3.5.4.1
   Cytosine + H2O + H+ -> Ammonium + Uracil  (cytosol)
   Genes: ELFHFFJB_00030 or ELFHFFJB_03910

53. Cytidylate kinase (CMP), EC 2.7.4.14, 2.7.4.25
   ATP + CMP <-> ADP + CDP  (cytosol)
   Genes: ELFHFFJB_03798

54. CDP phosphohydrolase, EC 3.6.1.5, 3.6.1.6
   CDP + H2O -> CMP + H+ + Phosphate  (cytosol)
   Genes: ELFHFFJB_03218

55. Nucleoside-diphosphate kinase (ATP:CDP), EC 2.7.4.6
   ATP + CDP <-> ADP + CTP  (cytosol)
   Genes: ELFHFFJB_00063 or ELFHFFJB_03026

56. Nucleoside-triphosphatase (CTP), EC 3.6.1.15, 3.6.1.5
   CTP + H2O -> CDP + H+ + Phosphate  (cytosol)
   Genes: ELFHFFJB_01515 or ELFHFFJB_03246

57. Pyruvate kinase(4), EC 2.7.1.40
   CDP + H+ + Phosphoenolpyruvate -> CTP + Pyruvate  (cytosol)
   Genes: ELFHFFJB_00633

58. Nucleoside triphosphate pyrophosphorylase (ctp), EC 3.6.1.65, 3.6.1.8, 3.6.1.9
   CTP + H2O -> CMP + H+ + Diphosphate  (cytosol)
   Genes: ELFHFFJB_01958 or ELFHFFJB_04253

59. Ribonucleoside triphosphate reductase  CTP, EC 1.17.4.2
   CTP + Reduced thioredoxin -> DCTP + H2O + Oxidized thioredoxin  (cytosol)
   Genes: ELFHFFJB_04232

60. DCTP deaminase, EC 3.5.4.13
   DCTP + H2O + H+ -> DUTP + Ammonium  (cytosol)
   Genes: ELFHFFJB_00426

61. DUTP diphosphatase, EC 3.6.1.-, 3.6.1.23, 3.6.1.9
   DUTP + H2O -> DUMP + H+ + Diphosphate  (cytosol)
   Genes: ELFHFFJB_03243

62. 5'-nucleotidase (dUMP), EC 3.1.3.5, 3.1.3.89
   DUMP + H2O -> Deoxyuridine + Phosphate  (cytosol)
   Genes: ELFHFFJB_00239 or ELFHFFJB_01351 or ELFHFFJB_04273

63. Deoxyuridine kinase (ATP:Deoxyuridine), EC 2.7.1.145, 2.7.1.21
   ATP + Deoxyuridine -> ADP + DUMP + H+  (cytosol)
   Genes: ELFHFFJB_00805

64. Thymidylate synthase, EC 2.1.1.45
   DUMP + 5,10-Methylenetetrahydrofolate -> 7,8-Dihydrofolate + DTMP  (cytosol)
   Genes: ELFHFFJB_02555

65. DTMP kinase, EC 2.7.4.12, 2.7.4.13, 2.7.4.9
   ATP + DTMP <-> ADP + DTDP  (cytosol)
   Genes: ELFHFFJB_02066

66. Nucleoside-diphosphate kinase (ATP:dTDP), EC 2.7.4.6
   ATP + DTDP <-> ADP + DTTP  (cytosol)
   Genes: ELFHFFJB_00063 or ELFHFFJB_03026

67. Nucleoside triphosphate pyrophosphorylase (dttp), EC 3.6.1.19, 3.6.1.9
   DTTP + H2O -> DTMP + H+ + Diphosphate  (cytosol)
   Genes: ELFHFFJB_02077 or ELFHFFJB_02155 or ELFHFFJB_04253

68. 5'-nucleotidase (dTMP), EC 3.1.3.35, 3.1.3.5, 3.1.3.89
   DTMP + H2O -> Phosphate + Thymidine  (cytosol)
   Genes: ELFHFFJB_00239 or ELFHFFJB_01351 or ELFHFFJB_04273

69. Thymidine kinase (ATP:thymidine), EC 2.7.1.145, 2.7.1.21
   ATP + Thymidine -> ADP + DTMP + H+  (cytosol)
   Genes: ELFHFFJB_00805

70. RE2954
   DTDP + H+ + Phosphoenolpyruvate -> DTTP + Pyruvate  (cytosol)
   Genes: ELFHFFJB_00633

71. Uridylate kinase (dUMP), EC 2.7.4.13, 2.7.4.4, 2.7.4.9
   ATP + DUMP <-> ADP + DUDP  (cytosol)
   Genes: ELFHFFJB_01151

72. Nucleoside-diphosphate kinase (ATP:dUDP), EC 2.7.4.6
   ATP + DUDP <-> ADP + DUTP  (cytosol)
   Genes: ELFHFFJB_00063 or ELFHFFJB_03026

73. Nucleoside-diphosphate kinase (ATP:dCDP), EC 2.7.4.6
   ATP + DCDP <-> ADP + DCTP  (cytosol)
   Genes: ELFHFFJB_00063 or ELFHFFJB_03026

74. Nucleoside triphosphate pyrophosphorylase (dctp), EC 3.6.1.12, 3.6.1.65, 3.6.1.9
   DCTP + H2O -> DCMP + H+ + Diphosphate  (cytosol)
   Genes: ELFHFFJB_01958 or ELFHFFJB_04253

75. Cytidylate kinase (dCMP), EC 2.7.4.13, 2.7.4.14, 2.7.4.25
   ATP + DCMP <-> ADP + DCDP  (cytosol)
   Genes: ELFHFFJB_03798

76. 5'-nucleotidase (dCMP), EC 3.1.3.5, 3.1.3.89
   DCMP + H2O -> Deoxycytidine + Phosphate  (cytosol)
   Genes: ELFHFFJB_00239 or ELFHFFJB_04273

77. Deoxycytidine deaminase, EC 3.5.4.5
   Deoxycytidine + H2O + H+ -> Deoxyuridine + Ammonium  (cytosol)
   Genes: ELFHFFJB_00350

78. Ribonucleoside-triphosphate reductase (CTP) (flavodoxin)
   CTP + Flavodoxin (reduced) - obsolete -> DCTP + Flavodoxin (oxidized) - obsolete + H2O  (cytosol)
   Genes: ELFHFFJB_01431 or (ELFHFFJB_01431 and ELFHFFJB_02496) or (ELFHFFJB_01431 and ELFHFFJB_02784) or (ELFHFFJB_01431 and ELFHFFJB_01432 and ELFHFFJB_02496 and ELFHFFJB_03256) or (ELFHFFJB_01431 and ELFHFFJB_01432 and ELFHFFJB_02784 and ELFHFFJB_03256)

79. Ribonucleoside-diphosphate reductase (CDP), EC 1.17.4.1
   CDP + Reduced thioredoxin -> DCDP + H2O + Oxidized thioredoxin  (cytosol)
   Genes: ELFHFFJB_03010 or ELFHFFJB_04150 or ELFHFFJB_04232 or (ELFHFFJB_00282 and ELFHFFJB_00283) or (ELFHFFJB_04233 and ELFHFFJB_04234) or (ELFHFFJB_00007 and ELFHFFJB_00282 and ELFHFFJB_00283) or (ELFHFFJB_00282 and ELFHFFJB_00283 and ELFHFFJB_04150)

80. Ribonucleoside-diphosphate reductase (CDP) (glutaredoxin)
   CDP + Glutaredoxin (reduced) -> DCDP + Glutaredoxin (oxidized) + H2O  (cytosol)
   Genes: ELFHFFJB_04234 or (ELFHFFJB_00899 and ELFHFFJB_04234) or (ELFHFFJB_03214 and ELFHFFJB_04234) or (ELFHFFJB_03861 and ELFHFFJB_04234) or (ELFHFFJB_04233 and ELFHFFJB_04234) or (ELFHFFJB_00899 and ELFHFFJB_04233 and ELFHFFJB_04234) or (ELFHFFJB_03214 and ELFHFFJB_04233 and ELFHFFJB_04234) or (ELFHFFJB_03861 and ELFHFFJB_04233 and ELFHFFJB_04234)

81. Diguanylate cyclase
   2 GTP -> Cyclic diguanosine monophosphate + 2 Diphosphate  (cytosol)
   Genes: ELFHFFJB_00269 or ELFHFFJB_00348 or ELFHFFJB_00526 or ELFHFFJB_01028 or ELFHFFJB_01090 or ELFHFFJB_01091 or ELFHFFJB_01358 or ELFHFFJB_01809 or ELFHFFJB_01988 or ELFHFFJB_02186 or ELFHFFJB_02315 or ELFHFFJB_02316 or ELFHFFJB_02915 or ELFHFFJB_02938 or ELFHFFJB_03427 or ELFHFFJB_03885 or ELFHFFJB_04301

82. GTP amine hydrolysis (spontaneous)
   GTP + H2O + H+ -> Ammonium + XTP  (cytosol)
   Genes: none (spontaneous)

83. Nucleoside triphosphate pyrophosphorylase (xtp), EC 3.6.1.-, 3.6.1.66
   H2O + XTP -> H+ + Diphosphate + Xanthosine 5'-phosphate  (cytosol)
   Genes: ELFHFFJB_02444

84. Guanylate cyclase, EC 4.6.1.1, 4.6.1.2
   GTP -> 3',5'-Cyclic GMP + Diphosphate  (cytosol)
   Genes: ELFHFFJB_01599 or ELFHFFJB_02137 or ELFHFFJB_02151 or ELFHFFJB_02424 or ELFHFFJB_02915

85. 3',5'-cyclic-nucleotide phosphodiesterase, EC 3.1.4.17, 3.1.4.35
   3',5'-Cyclic GMP + H2O -> GMP + H+  (cytosol)
   Genes: ELFHFFJB_00424 or ELFHFFJB_00679 or ELFHFFJB_01028 or ELFHFFJB_02273

86. Linear diguanylate phosphodiesterase
   5-Phosphoguanylyl(3->5)guanosine + H2O -> 2 GMP + H+  (cytosol)
   Genes: ELFHFFJB_01871

87. Nucleoside diphosphatase  GDP, EC 3.6.1.42, 3.6.1.5, 3.6.1.6
   GDP + H2O -> GMP + H+ + Phosphate  (cytosol)
   Genes: ELFHFFJB_02030 or ELFHFFJB_03218

88. Nucleoside diphosphatase  UDP, EC 3.1.3.2, 3.6.1.5, 3.6.1.6, 3.6.1.9
   H2O + UDP -> H+ + Phosphate + UMP  (cytosol)
   Genes: ELFHFFJB_03218

89. Nucleoside-diphosphate kinase (ATP:GDP), EC 2.7.4.6
   ATP + GDP <-> ADP + GTP  (cytosol)
   Genes: ELFHFFJB_00063 or ELFHFFJB_03026

90. Nucleoside-diphosphate kinase (ATP:UDP), EC 2.7.4.6
   ATP + UDP <-> ADP + UTP  (cytosol)
   Genes: ELFHFFJB_00063 or ELFHFFJB_03026

91. Nucleoside triphosphate pyrophosphorylase (utp), EC 3.6.1.8, 3.6.1.9
   H2O + UTP -> H+ + Diphosphate + UMP  (cytosol)
   Genes: ELFHFFJB_02077 or ELFHFFJB_02155 or ELFHFFJB_04253

92. Ribonucleoside triphosphate reductase  UTP, EC 1.17.4.2
   Reduced thioredoxin + UTP -> DUTP + H2O + Oxidized thioredoxin  (cytosol)
   Genes: ELFHFFJB_04232

93. Ribonucleoside-triphosphate reductase (UTP) (flavodoxin)
   Flavodoxin (reduced) - obsolete + UTP -> DUTP + Flavodoxin (oxidized) - obsolete + H2O  (cytosol)
   Genes: ELFHFFJB_01431 or (ELFHFFJB_01431 and ELFHFFJB_02496) or (ELFHFFJB_01431 and ELFHFFJB_02784) or (ELFHFFJB_01431 and ELFHFFJB_01432 and ELFHFFJB_02496 and ELFHFFJB_03256) or (ELFHFFJB_01431 and ELFHFFJB_01432 and ELFHFFJB_02784 and ELFHFFJB_03256)

94. Nicotinate-nucleotide adenylyltransferase, EC 2.7.7.1, 2.7.7.18
   ATP + H+ + Nicotinate D-ribonucleotide <-> Deamino-NAD+ + Diphosphate  (cytosol)
   Genes: ELFHFFJB_02817

95. 5'-nucleotidase (XMP), EC 3.1.3.5
   H2O + Xanthosine 5'-phosphate -> Phosphate + Xanthosine  (periplasm)
   Genes: ELFHFFJB_01604 or ELFHFFJB_03021

96. 5'-nucleotidase (IMP), EC 3.1.3.5, 3.1.3.99
   H2O + IMP -> Inosine + Phosphate  (periplasm)
   Genes: ELFHFFJB_01604 or ELFHFFJB_03021

97. 5'-nucleotidase (dIMP) (periplasm)
   DIMP C10H12N4O7P + H2O -> Deoxyinosine + Phosphate  (periplasm)
   Genes: ELFHFFJB_01604 or ELFHFFJB_03021

98. 5'-nucleotidase (dUMP), EC 3.1.3.5, 3.1.3.89
   DUMP + H2O -> Deoxyuridine + Phosphate  (periplasm)
   Genes: ELFHFFJB_01604 or ELFHFFJB_03021

99. 5'-nucleotidase (UMP), EC 3.1.3.5
   H2O + UMP -> Phosphate + Uridine  (periplasm)
   Genes: ELFHFFJB_01604 or ELFHFFJB_03021

100. 5'-nucleotidase (dCMP), EC 3.1.3.5, 3.1.3.89
   DCMP + H2O -> Deoxycytidine + Phosphate  (periplasm)
   Genes: ELFHFFJB_01604 or ELFHFFJB_03021

101. 5'-nucleotidase (CMP), EC 3.1.3.5, 3.1.3.91
   CMP + H2O -> Cytidine + Phosphate  (cytosol)
   Genes: ELFHFFJB_02794 or ELFHFFJB_04273

102. Cytidine deaminase, EC 3.5.4.5
   Cytidine + H2O + H+ -> Ammonium + Uridine  (cytosol)
   Genes: ELFHFFJB_00350

103. ATP:cytidine 5'-phosphotransferase, EC 2.7.1.213, 2.7.1.48
   ATP + Cytidine -> ADP + CMP + H+  (cytosol)
   Genes: ELFHFFJB_00425

104. Cytidine kinase (GTP), EC 2.7.1.213, 2.7.1.48
   Cytidine + GTP -> CMP + GDP + H+  (cytosol)
   Genes: ELFHFFJB_00425

105. 5'-nucleotidase (CMP), EC 3.1.3.5, 3.1.3.91
   CMP + H2O -> Cytidine + Phosphate  (periplasm)
   Genes: ELFHFFJB_01604 or ELFHFFJB_03021

106. 5'-nucleotidase (dTMP), EC 3.1.3.35, 3.1.3.5, 3.1.3.89
   DTMP + H2O -> Phosphate + Thymidine  (periplasm)
   Genes: ELFHFFJB_01604 or ELFHFFJB_03021

107. 5'-nucleotidase (dAMP), EC 3.1.3.5, 3.1.3.89
   DAMP + H2O -> Deoxyadenosine + Phosphate  (periplasm)
   Genes: ELFHFFJB_01604 or ELFHFFJB_03021

108. 5'-nucleotidase (AMP), EC 3.1.3.5
   AMP + H2O -> Adenosine + Phosphate  (cytosol)
   Genes: ELFHFFJB_02794 or ELFHFFJB_03890 or ELFHFFJB_04273

109. Adenosine deaminase, EC 3.5.4.4
   Adenosine + H2O + H+ -> Inosine + Ammonium  (cytosol)
   Genes: ELFHFFJB_00930

110. Adenosine kinase, EC 2.7.1.20, 2.7.1.74
   Adenosine + ATP -> ADP + AMP + H+  (cytosol)
   Genes: ELFHFFJB_03026

111. 5'-nucleotidase (AMP), EC 3.1.3.5
   AMP + H2O -> Adenosine + Phosphate  (periplasm)
   Genes: ELFHFFJB_01604 or ELFHFFJB_03021

112. 5'-nucleotidase (dGMP), EC 3.1.3.5, 3.1.3.89
   DGMP + H2O -> Deoxyguanosine + Phosphate  (periplasm)
   Genes: ELFHFFJB_01604 or ELFHFFJB_03021

113. 5'-nucleotidase (GMP), EC 3.1.3.5
   GMP + H2O -> Guanosine + Phosphate  (periplasm)
   Genes: ELFHFFJB_01604 or ELFHFFJB_03021

114. Nucleoside-triphosphatase (GTP), EC 3.6.1.15, 3.6.1.5, 3.6.5.1, 3.6.5.2, 3.6.5.3, 3.6.5.4, 3.6.5.5, 3.6.5.6
   GTP + H2O -> GDP + H+ + Phosphate  (cytosol)
   Genes: ELFHFFJB_00324 or ELFHFFJB_01382 or ELFHFFJB_01505 or ELFHFFJB_01515 or ELFHFFJB_01674 or ELFHFFJB_03198 or (ELFHFFJB_00019 and ELFHFFJB_01674 and ELFHFFJB_03936)

115. Nucleoside-triphosphatase (GTP) (periplasm), EC 3.6.1.15, 3.6.1.5, 3.6.5.1, 3.6.5.2, 3.6.5.3, 3.6.5.4, 3.6.5.5, 3.6.5.6
   GTP + H2O -> GDP + H+ + Phosphate  (periplasm)

116. Nucleoside triphosphate pyrophosphorylase (gtp), EC 3.6.1.-, 3.6.1.8, 3.6.1.9
   GTP + H2O -> GMP + H+ + Diphosphate  (cytosol)
   Genes: ELFHFFJB_01227 or ELFHFFJB_04253

117. Nucleoside triphosphate pyrophosphorylase (atp), EC 3.6.1.8, 3.6.1.9
   ATP + H2O -> AMP + H+ + Diphosphate  (cytosol)
   Genes: ELFHFFJB_03802 or ELFHFFJB_04253

118. Nucleoside triphosphate tripolyhydrolase
   GTP + H2O -> Guanosine + Inorganic triphosphate  (cytosol)
   Genes: ELFHFFJB_01161

119. Pyruvate kinase(2), EC 2.7.1.40
   H+ + Phosphoenolpyruvate + UDP -> Pyruvate + UTP  (cytosol)
   Genes: ELFHFFJB_00633

120. Pyruvate kinase(3), EC 2.7.1.40
   GDP + H+ + Phosphoenolpyruvate -> GTP + Pyruvate  (cytosol)
   Genes: ELFHFFJB_00633

121. Ribonucleoside-diphosphate reductase (ADP), EC 1.17.4.1
   ADP + Reduced thioredoxin -> DADP + H2O + Oxidized thioredoxin  (cytosol)
   Genes: ELFHFFJB_03010 or ELFHFFJB_04150 or ELFHFFJB_04232 or (ELFHFFJB_00282 and ELFHFFJB_00283) or (ELFHFFJB_04233 and ELFHFFJB_04234) or (ELFHFFJB_00007 and ELFHFFJB_00282 and ELFHFFJB_00283) or (ELFHFFJB_00282 and ELFHFFJB_00283 and ELFHFFJB_04150)

122. Deoxyadenylate kinase, EC 2.7.4.11, 2.7.4.13, 2.7.4.3
   ATP + DAMP <-> ADP + DADP  (cytosol)
   Genes: ELFHFFJB_03026

123. Nucleoside-diphosphate kinase (ATP:dADP), EC 2.7.4.6
   ATP + DADP <-> ADP + DATP  (cytosol)
   Genes: ELFHFFJB_00063 or ELFHFFJB_03026

124. DATP amine hydrolysis (spontaneous)
   DATP + H2O + H+ -> DITP(4-) + Ammonium  (cytosol)
   Genes: none (spontaneous)

125. Nucleoside-triphosphatase (dITP)
   DITP(4-) + H2O -> DIDP; 2'-deoxyinosine-5'-diphosphate(3-) + H+ + Phosphate  (cytosol)
   Genes: ELFHFFJB_01330

126. Nucleoside triphosphate pyrophosphorylase (ditp), EC 3.6.1.-, 3.6.1.66
   DITP(4-) + H2O -> DIMP C10H12N4O7P + H+ + Diphosphate  (cytosol)
   Genes: ELFHFFJB_02444

127. 5'-nucleotidase (dIMP)
   DIMP C10H12N4O7P + H2O -> Deoxyinosine + Phosphate  (cytosol)
   Genes: ELFHFFJB_00239 or ELFHFFJB_03890 or ELFHFFJB_04273

128. Nucleoside triphosphate pyrophosphorylase (datp), EC 3.6.1.19, 3.6.1.9
   DATP + H2O -> DAMP + H+ + Diphosphate  (cytosol)
   Genes: ELFHFFJB_00623 or ELFHFFJB_04253

129. 5'-nucleotidase (dAMP), EC 3.1.3.5, 3.1.3.89
   DAMP + H2O -> Deoxyadenosine + Phosphate  (cytosol)
   Genes: ELFHFFJB_00239 or ELFHFFJB_04273

130. Deoxyadenosine deaminase, EC 3.5.4.4
   Deoxyadenosine + H2O + H+ -> Deoxyinosine + Ammonium  (cytosol)
   Genes: ELFHFFJB_00930

131. Ribonucleoside-diphosphate reductase (ADP) (glutaredoxin)
   ADP + Glutaredoxin (reduced) -> DADP + Glutaredoxin (oxidized) + H2O  (cytosol)
   Genes: ELFHFFJB_04234 or (ELFHFFJB_00899 and ELFHFFJB_04234) or (ELFHFFJB_03214 and ELFHFFJB_04234) or (ELFHFFJB_03861 and ELFHFFJB_04234) or (ELFHFFJB_04233 and ELFHFFJB_04234) or (ELFHFFJB_00899 and ELFHFFJB_04233 and ELFHFFJB_04234) or (ELFHFFJB_03214 and ELFHFFJB_04233 and ELFHFFJB_04234) or (ELFHFFJB_03861 and ELFHFFJB_04233 and ELFHFFJB_04234)

132. Ribonucleoside-diphosphate reductase (GDP), EC 1.17.4.1
   GDP + Reduced thioredoxin -> DGDP + H2O + Oxidized thioredoxin  (cytosol)
   Genes: ELFHFFJB_03010 or ELFHFFJB_04150 or ELFHFFJB_04232 or (ELFHFFJB_00282 and ELFHFFJB_00283) or (ELFHFFJB_04233 and ELFHFFJB_04234) or (ELFHFFJB_00007 and ELFHFFJB_00282 and ELFHFFJB_00283) or (ELFHFFJB_00282 and ELFHFFJB_00283 and ELFHFFJB_04150)

133. Deoxyguanylate kinase (dGMP:ATP), EC 2.7.4.12, 2.7.4.13, 2.7.4.8
   ATP + DGMP <-> ADP + DGDP  (cytosol)
   Genes: ELFHFFJB_03250

134. Nucleoside-diphosphate kinase (ATP:dGDP), EC 2.7.4.6
   ATP + DGDP <-> ADP + DGTP  (cytosol)
   Genes: ELFHFFJB_00063 or ELFHFFJB_03026

135. Nucleoside triphosphate pyrophosphorylase (dgtp), EC 3.6.1.-, 3.6.1.19, 3.6.1.9
   DGTP + H2O -> DGMP + H+ + Diphosphate  (cytosol)
   Genes: ELFHFFJB_01227 or ELFHFFJB_04253

136. 5'-nucleotidase (dGMP), EC 3.1.3.5, 3.1.3.89
   DGMP + H2O -> Deoxyguanosine + Phosphate  (cytosol)
   Genes: ELFHFFJB_00239 or ELFHFFJB_03890 or ELFHFFJB_04273

137. Nucleoside triphosphate tripolyhydrolase, EC 3.1.5.1
   DGTP + H2O -> Deoxyguanosine + Inorganic triphosphate  (cytosol)
   Genes: ELFHFFJB_01161

138. Ribonucleoside-diphosphate reductase (GDP) (glutaredoxin)
   GDP + Glutaredoxin (reduced) -> DGDP + Glutaredoxin (oxidized) + H2O  (cytosol)
   Genes: ELFHFFJB_04234 or (ELFHFFJB_00899 and ELFHFFJB_04234) or (ELFHFFJB_03214 and ELFHFFJB_04234) or (ELFHFFJB_03861 and ELFHFFJB_04234) or (ELFHFFJB_04233 and ELFHFFJB_04234) or (ELFHFFJB_00899 and ELFHFFJB_04233 and ELFHFFJB_04234) or (ELFHFFJB_03214 and ELFHFFJB_04233 and ELFHFFJB_04234) or (ELFHFFJB_03861 and ELFHFFJB_04233 and ELFHFFJB_04234)

139. Ribonucleoside-diphosphate reductase (UDP), EC 1.17.4.1
   Reduced thioredoxin + UDP -> DUDP + H2O + Oxidized thioredoxin  (cytosol)
   Genes: ELFHFFJB_03010 or ELFHFFJB_04150 or ELFHFFJB_04232 or (ELFHFFJB_00282 and ELFHFFJB_00283) or (ELFHFFJB_04233 and ELFHFFJB_04234) or (ELFHFFJB_00007 and ELFHFFJB_00282 and ELFHFFJB_00283) or (ELFHFFJB_00282 and ELFHFFJB_00283 and ELFHFFJB_04150)

140. Ribonucleoside-diphosphate reductase (UDP) (glutaredoxin)
   Glutaredoxin (reduced) + UDP -> DUDP + Glutaredoxin (oxidized) + H2O  (cytosol)
   Genes: ELFHFFJB_04234 or (ELFHFFJB_00899 and ELFHFFJB_04234) or (ELFHFFJB_03214 and ELFHFFJB_04234) or (ELFHFFJB_03861 and ELFHFFJB_04234) or (ELFHFFJB_04233 and ELFHFFJB_04234) or (ELFHFFJB_00899 and ELFHFFJB_04233 and ELFHFFJB_04234) or (ELFHFFJB_03214 and ELFHFFJB_04233 and ELFHFFJB_04234) or (ELFHFFJB_03861 and ELFHFFJB_04233 and ELFHFFJB_04234)

141. Ribonucleoside triphosphate reductase  ATP, EC 1.17.4.2
   ATP + Reduced thioredoxin -> DATP + H2O + Oxidized thioredoxin  (cytosol)
   Genes: ELFHFFJB_04232

142. Ribonucleoside-triphosphate reductase (ATP) (flavodoxin)
   ATP + Flavodoxin (reduced) - obsolete -> DATP + Flavodoxin (oxidized) - obsolete + H2O  (cytosol)
   Genes: ELFHFFJB_01431 or (ELFHFFJB_01431 and ELFHFFJB_02496) or (ELFHFFJB_01431 and ELFHFFJB_02784) or (ELFHFFJB_01431 and ELFHFFJB_01432 and ELFHFFJB_02496 and ELFHFFJB_03256) or (ELFHFFJB_01431 and ELFHFFJB_01432 and ELFHFFJB_02784 and ELFHFFJB_03256)

143. Ribonucleoside triphosphate reductase  GTP, EC 1.17.4.2
   GTP + Reduced thioredoxin -> DGTP + H2O + Oxidized thioredoxin  (cytosol)
   Genes: ELFHFFJB_04232

144. Ribonucleoside-triphosphate reductase (GTP) (flavodoxin)
   Flavodoxin (reduced) - obsolete + GTP -> DGTP + Flavodoxin (oxidized) - obsolete + H2O  (cytosol)
   Genes: ELFHFFJB_01431 or (ELFHFFJB_01431 and ELFHFFJB_02496) or (ELFHFFJB_01431 and ELFHFFJB_02784) or (ELFHFFJB_01431 and ELFHFFJB_01432 and ELFHFFJB_02496 and ELFHFFJB_03256) or (ELFHFFJB_01431 and ELFHFFJB_01432 and ELFHFFJB_02784 and ELFHFFJB_03256)

Subsystem: Nucleotide Salvage Pathway